Alanine and aspartate metabolism in Bacteroides vulgatus ERR2221276
Subsystem of AGORA2 Bacteroides vulgatus ERR2221276, a genome-scale metabolic model of Bacteroides vulgatus ERR2221276, version 2.01. It holds 10 reactions and 13 genes.

1. Alanine dehydrogenase (EC 1.4.1.1)
   L-alanine + H2O + NAD+ <-> H+ + NADH + Ammonium + Pyruvate  (cytosol)
   Genes: ERR2221276.contigs.RAST.CDS.1726

2. Alanine Racemase, EC 5.1.1.1
   L-alanine <-> D-alanine  (cytosol)
   Genes: ERR2221276.contigs.RAST.CDS.4973

3. D-alanine--D-alanine ligase (EC 6.3.2.4)
   2 D-alanine + ATP -> ADP + D-Alanyl-D-alanine + H+ + phosphate  (cytosol)

4. Argininosuccinate Lyase, EC 4.3.2.1
   N(omega)-(L-Arginino)succinate <-> L-arginine + Fumarate  (cytosol)
   Genes: ERR2221276.contigs.RAST.CDS.2767

5. Argininosuccinate Synthase, EC 6.3.4.5
   L-aspartate + ATP + L-citrulline -> AMP + N(omega)-(L-Arginino)succinate + H+ + Diphosphate  (cytosol)
   Genes: ERR2221276.contigs.RAST.CDS.484

6. Asparagine Synthase (Glutamine-Hydrolysing), EC 6.3.5.4
   L-aspartate + ATP + L-glutamine + H2O -> AMP + L-asparagine + L-glutamate + H+ + Diphosphate  (cytosol)
   Genes: ERR2221276.contigs.RAST.CDS.1245

7. L-Asparagine Amidohydrolase / Cyanoamino Acid Metabolism / Nitrogen Metabolism Ec:3.5.1.1 Ec:3.5.1.38
   L-asparagine + H2O -> L-aspartate + Ammonium  (cytosol)
   Genes: ERR2221276.contigs.RAST.CDS.175

8. asparagine synthetase, EC 6.3.1.1
   L-aspartate + ATP + Ammonium -> AMP + L-asparagine + H+ + Diphosphate  (cytosol)
   Genes: ERR2221276.contigs.RAST.CDS.3625

9. L-aspartase, EC 4.3.1.1
   L-aspartate -> Fumarate + Ammonium  (cytosol)
   Genes: ERR2221276.contigs.RAST.CDS.598

10. Aspartate Transaminase, EC 2.6.1.1
   2-Oxoglutarate + L-aspartate <-> L-glutamate + Oxaloacetate  (cytosol)
   Genes: ERR2221276.contigs.RAST.CDS.612 or ERR2221276.contigs.RAST.CDS.4307 or ERR2221276.contigs.RAST.CDS.2114 or ERR2221276.contigs.RAST.CDS.164 or ERR2221276.contigs.RAST.CDS.2640